Transport [c, mm] in Saccharomyces cerevisiae S288C
Subsystem of The Consensus Genome-Scale Metabolic Model of Yeast (hongzhonglu/digital_cell_course), a genome-scale metabolic model of Saccharomyces cerevisiae S288C. It holds 14 reactions.

reaction | equation | compartment | EC | gene rule | PMID
H2O transport, cytoplasm-mitochondrial membrane | H2O [cytoplasm] ⇌ H2O [mitochondrial membrane] | several | - | - | -
carbon dioxide transport, cytoplasm-mitochondrial membrane | CO2 [cytoplasm] ⇌ CO2 [mitochondrial membrane] | several | - | - | -
palmitoleoyl-CoA transport, cytoplasm-mitochondrial membrane | palmitoleoyl-CoA(4-) [cytoplasm] ⇌ palmitoleoyl-CoA(4-) [mitochondrial membrane] | several | - | - | -
oleoyl-CoA transport, cytoplasm-mitochondrial membrane | oleoyl-CoA [cytoplasm] ⇌ oleoyl-CoA [mitochondrial membrane] | several | - | - | -
diglyceride (1-16:0, 2-16:1) transport, mitochondrial membrane-cytoplasm | diglyceride (1-16:0, 2-16:1) [mitochondrial membrane] ⇌ diglyceride (1-16:0, 2-16:1) [cytoplasm] | several | - | - | -
diglyceride (1-16:1, 2-16:1) transport, mitochondrial membrane-cytoplasm | diglyceride (1-16:1, 2-16:1) [mitochondrial membrane] ⇌ diglyceride (1-16:1, 2-16:1) [cytoplasm] | several | - | - | -
diglyceride (1-18:0, 2-16:1) transport, mitochondrial membrane-cytoplasm | diglyceride (1-18:0, 2-16:1) [mitochondrial membrane] ⇌ diglyceride (1-18:0, 2-16:1) [cytoplasm] | several | - | - | -
diglyceride (1-18:1, 2-16:1) transport, mitochondrial membrane-cytoplasm | diglyceride (1-18:1, 2-16:1) [mitochondrial membrane] ⇌ diglyceride (1-18:1, 2-16:1) [cytoplasm] | several | - | - | -
diglyceride (1-16:0, 2-18:1) transport, mitochondrial membrane-cytoplasm | diglyceride (1-16:0, 2-18:1) [mitochondrial membrane] ⇌ diglyceride (1-16:0, 2-18:1) [cytoplasm] | several | - | - | -
diglyceride (1-16:1, 2-18:1) transport, mitochondrial membrane-cytoplasm | diglyceride (1-16:1, 2-18:1) [mitochondrial membrane] ⇌ diglyceride (1-16:1, 2-18:1) [cytoplasm] | several | - | - | -
palmitate transport, mitochondrial membrane-cytoplasm | palmitate [mitochondrial membrane] ⇌ palmitate [cytoplasm] | several | - | - | -
stearate transport, mitochondrial membrane-cytoplasm | stearate [mitochondrial membrane] ⇌ stearate [cytoplasm] | several | - | - | -
phosphatidylglycerol transport | phosphatidylglycerol backbone [mitochondrial membrane] → phosphatidylglycerol backbone [cytoplasm] | several | - | - | -
cardiolipin transport | cardiolipin backbone [mitochondrial membrane] → cardiolipin backbone [cytoplasm] | several | - | - | -